One subsystem of AGORA2 Salmonella enterica subsp enterica serovar Gallinarum str 287 91, a genome-scale metabolic model of Salmonella enterica subsp enterica serovar Gallinarum str 287 91, version 2.01: 5 reactions and 3 genes.

1. salicylate,NADH:oxygen oxidoreductase, EC 1.14.13.1
   4-Hydroxymethylsalicylate + 2 proton + Nicotinamide adenine dinucleotide - reduced + O2 → 4-Hydroxymethylcatechol + Carbon dioxide + Water + Nicotinamide adenine dinucleotide  (cytosol)
   Genes: WP_000150101.1

2. salicylate,NADH:oxygen oxidoreductase, EC 1.14.13.1
   2 proton + m-Cresotic acid + Nicotinamide adenine dinucleotide - reduced + O2 → 4-Methylcatechol + Carbon dioxide + Water + Nicotinamide adenine dinucleotide  (cytosol)
   Genes: WP_000150101.1

3. Spore photoproduct lyase (EC 4.1.99.-)
   2-Methylnaphthalene + Fumarate → Naphthyl-2-methyl-succinic acid  (cytosol)
   Genes: WP_001076978.1

4. Acetyl-CoA:acetoacetyl-CoA transferase, alpha subunit (EC 2.8.3.8), EC 2.8.3.-
   Naphthyl-2-methyl-succinic acid + Succinyl-CoA ⇌ Naphthyl-2-methyl-succinyl-CoA + Succinate  (cytosol)
   Genes: SG_RS08880 and SG_RS08880

5. salicylate,NADH:oxygen oxidoreductase, EC 1.14.13.1
   3-Methylsalicylate + 2 proton + Nicotinamide adenine dinucleotide - reduced + O2 → 3-Methylcatechol + Carbon dioxide + Water + Nicotinamide adenine dinucleotide  (cytosol)
   Genes: WP_000150101.1

Genes: WP_000150101.1, WP_001076978.1, SG_RS08880

Subsystem: Naphthalene degradation